A KEGG organism pathway
Organism: Endosymbiont of Sipalinus gigas (Prokaryotes > Bacteria > other Gammaproteobacteria > Nardonella)
Genes are placed on KEGG's reference pathway by orthology. The organism may not use every step.
Only part of this genome's gene assignments is listed here.

Reactions
* L-Glutamate => L-Glutamyl-tRNA(Glu). tRNA(Glu) + L-Glutamate + ATP <=> L-Glutamyl-tRNA(Glu) + Diphosphate + AMP (R05578, EC 6.1.1.17). Catalysed by glutamyl-tRNA synthetase: gltX (NARSGI1_02220).
* AMP => ADP. ATP + AMP <=> 2 ADP (R00127, EC 2.7.4.3). Catalysed by adenylate kinase: adk (NARSGI1_01730).

The pathway described above: Biosynthesis of cofactors - Endosymbiont of Sipalinus gigas
KEGG pathway eof01240
Class: Pathway map
